# 2-Oxocarboxylic acid metabolism - Simonsiella muelleri
KEGG pathway smur01210
Organism: Simonsiella muelleri (Prokaryotes > Bacteria > Betaproteobacteria > Simonsiella)
Projected from a reference pathway through KEGG orthologs, so not all of it need apply to this organism.
Class: Pathway map

Valine/isoleucine biosynthesis, pyruvate => valine / 2-oxobutanoate => isoleucine (module M00019, complete in this genome)
1) Pyruvate => (S)-2-Acetolactate. (S)-2-Acetolactate + CO2 <=> 2 Pyruvate (R00226, EC 2.2.1.6). Catalysed by acetolactate synthase I/II/III large subunit: BWP33_08050; acetolactate synthase I/III small subunit: BWP33_08045.
2) (S)-2-Acetolactate <=> 3-Hydroxy-3-methyl-2-oxobutanoic acid (R05071, EC 1.1.1.86). Catalysed by ketol-acid reductoisomerase: BWP33_07880.
3) 3-Hydroxy-3-methyl-2-oxobutanoic acid => (R)-2,3-Dihydroxy-3-methylbutanoate. (R)-2,3-Dihydroxy-3-methylbutanoate + NADP+ <=> 3-Hydroxy-3-methyl-2-oxobutanoic acid + NADPH + H+ (R04440, EC 1.1.1.86). Catalysed by ketol-acid reductoisomerase: BWP33_07880.
  Alternative to steps 2-3: (S)-2-Acetolactate => (R)-2,3-Dihydroxy-3-methylbutanoate. (R)-2,3-Dihydroxy-3-methylbutanoate + NADP+ <=> (S)-2-Acetolactate + NADPH + H+ (R04439, EC 1.1.1.86). Catalysed by ketol-acid reductoisomerase: BWP33_07880.
4) (R)-2,3-Dihydroxy-3-methylbutanoate => 3-Methyl-2-oxobutanoic acid. (R)-2,3-Dihydroxy-3-methylbutanoate <=> 3-Methyl-2-oxobutanoic acid + H2O (R04441, EC 4.2.1.9). Catalysed by dihydroxy-acid dehydratase: BWP33_11580.
5) 3-Methyl-2-oxobutanoic acid <=> L-Valine. L-Valine + 2-Oxoglutarate <=> 3-Methyl-2-oxobutanoic acid + L-Glutamate (R01214, EC 2.6.1.42). Catalysed by branched-chain amino acid aminotransferase: BWP33_09315.
6) New starting compound: 2-Oxobutanoate => (S)-2-Aceto-2-hydroxybutanoate. Pyruvate + 2-Oxobutanoate <=> (S)-2-Aceto-2-hydroxybutanoate + CO2 (R08648, EC 2.2.1.6). Catalysed by acetolactate synthase I/II/III large subunit: BWP33_08050; acetolactate synthase I/III small subunit: BWP33_08045.
7) (S)-2-Aceto-2-hydroxybutanoate <=> (R)-3-Hydroxy-3-methyl-2-oxopentanoate (R05069, EC 1.1.1.86). Catalysed by ketol-acid reductoisomerase: BWP33_07880.
8) (R)-3-Hydroxy-3-methyl-2-oxopentanoate => (R)-2,3-Dihydroxy-3-methylpentanoate. (R)-2,3-Dihydroxy-3-methylpentanoate + NADP+ <=> (R)-3-Hydroxy-3-methyl-2-oxopentanoate + NADPH + H+ (R05068, EC 1.1.1.86). Catalysed by ketol-acid reductoisomerase: BWP33_07880.
9) (R)-2,3-Dihydroxy-3-methylpentanoate => (S)-3-Methyl-2-oxopentanoic acid. (R)-2,3-Dihydroxy-3-methylpentanoate <=> (S)-3-Methyl-2-oxopentanoic acid + H2O (R05070, EC 4.2.1.9). Catalysed by dihydroxy-acid dehydratase: BWP33_11580.
10) (S)-3-Methyl-2-oxopentanoic acid <=> L-Isoleucine. L-Isoleucine + 2-Oxoglutarate <=> (S)-3-Methyl-2-oxopentanoic acid + L-Glutamate (R02199, EC 2.6.1.42). Catalysed by branched-chain amino acid aminotransferase: BWP33_09315.

Citrate cycle, first carbon oxidation, oxaloacetate => 2-oxoglutarate (module M00010, complete in this genome)
1) Oxaloacetate + Acetyl-CoA => Citrate. Citrate + CoA <=> Acetyl-CoA + H2O + Oxaloacetate (R00351, EC 2.3.3.1, 2.3.3.5). Catalysed by citrate synthase: BWP33_02110; 2-methylcitrate synthase: BWP33_00095.
2) Citrate => Isocitrate. Citrate <=> cis-Aconitate + H2O (R01325, EC 4.2.1.3). Catalysed by aconitate hydratase 2 / 2-methylisocitrate dehydratase: BWP33_10325. Then: Isocitrate <=> cis-Aconitate + H2O (R01900, EC 4.2.1.3). Catalysed by aconitate hydratase 2 / 2-methylisocitrate dehydratase: BWP33_10325. Alternatively: Citrate <=> Isocitrate (R01324, EC 4.2.1.3). Catalysed by aconitate hydratase 2 / 2-methylisocitrate dehydratase: BWP33_10325.
3) Isocitrate => 2-Oxoglutarate. Isocitrate + NADP+ <=> Oxalosuccinate + NADPH + H+ (R01899, EC 1.1.1.42). Catalysed by isocitrate dehydrogenase: BWP33_08985. Then: Oxalosuccinate <=> 2-Oxoglutarate + CO2 (R00268, EC 1.1.1.42). Catalysed by isocitrate dehydrogenase: BWP33_08985. Alternatively: Isocitrate + NADP+ <=> 2-Oxoglutarate + CO2 + NADPH + H+ (R00267, EC 1.1.1.42). Catalysed by isocitrate dehydrogenase: BWP33_08985.

Leucine biosynthesis, 2-oxoisovalerate => 2-oxoisocaproate (module M00432, complete in this genome)
1) 3-Methyl-2-oxobutanoic acid + Acetyl-CoA => alpha-Isopropylmalate. alpha-Isopropylmalate + CoA <=> Acetyl-CoA + 3-Methyl-2-oxobutanoic acid + H2O (R01213, EC 2.3.3.13). Catalysed by 2-isopropylmalate synthase: BWP33_10435.
2) alpha-Isopropylmalate => (2R,3S)-3-Isopropylmalate. alpha-Isopropylmalate <=> 2-Isopropylmaleate + H2O (R03968, EC 4.2.1.33). Catalysed by 3-isopropylmalate/(R)-2-methylmalate dehydratase large subunit: BWP33_02475; 3-isopropylmalate/(R)-2-methylmalate dehydratase small subunit: BWP33_02465. Then: (2R,3S)-3-Isopropylmalate <=> 2-Isopropylmaleate + H2O (R04001, EC 4.2.1.33). Catalysed by 3-isopropylmalate/(R)-2-methylmalate dehydratase large subunit: BWP33_02475; 3-isopropylmalate/(R)-2-methylmalate dehydratase small subunit: BWP33_02465.
3) (2R,3S)-3-Isopropylmalate => 4-Methyl-2-oxopentanoate. (2R,3S)-3-Isopropylmalate + NAD+ <=> (2S)-2-Isopropyl-3-oxosuccinate + NADH + H+ (R04426, EC 1.1.1.85). Catalysed by 3-isopropylmalate dehydrogenase: BWP33_02100. Then: 4-Methyl-2-oxopentanoate + CO2 <=> (2S)-2-Isopropyl-3-oxosuccinate (R01652). Non-enzymatic.

Ectoine biosynthesis, aspartate => ectoine (module M00033, partly present)
1) L-Aspartate => 4-Phospho-L-aspartate. ATP + L-Aspartate <=> ADP + 4-Phospho-L-aspartate (R00480, EC 2.7.2.4). Catalysed by aspartate kinase: BWP33_08655.
2) 4-Phospho-L-aspartate => L-Aspartate 4-semialdehyde. L-Aspartate 4-semialdehyde + Orthophosphate + NADP+ <=> 4-Phospho-L-aspartate + NADPH + H+ (R02291, EC 1.2.1.11). Catalysed by aspartate-semialdehyde dehydrogenase: BWP33_02890.
3) L-Aspartate 4-semialdehyde => L-2,4-Diaminobutanoate. L-Glutamate + L-Aspartate 4-semialdehyde <=> 2-Oxoglutarate + L-2,4-Diaminobutanoate (R06977, EC 2.6.1.76). Catalysed by diaminobutyrate-2-oxoglutarate transaminase: BWP33_01065.
4) L-2,4-Diaminobutanoate => N(gamma)-Acetyldiaminobutyrate. Reaction R06978. No gene is listed for this step.
5) N(gamma)-Acetyldiaminobutyrate => Ectoine. Reaction R06979. No gene is listed for this step.

Isoleucine biosynthesis, pyruvate => 2-oxobutanoate (module M00535, partly present)
1) Pyruvate => (R)-2-Methylmalate. Reaction R07399. No gene is listed for this step.
2) (R)-2-Methylmalate => 2-Methylmaleate. (R)-2-Methylmalate <=> 2-Methylmaleate + H2O (R03896, EC 4.2.1.35). Catalysed by 3-isopropylmalate/(R)-2-methylmalate dehydratase large subunit: BWP33_02475; 3-isopropylmalate/(R)-2-methylmalate dehydratase small subunit: BWP33_02465.
3) 2-Methylmaleate => D-erythro-3-Methylmalate. 2-Methylmaleate + H2O <=> D-erythro-3-Methylmalate (R03898, EC 4.2.1.35). Catalysed by 3-isopropylmalate/(R)-2-methylmalate dehydratase large subunit: BWP33_02475; 3-isopropylmalate/(R)-2-methylmalate dehydratase small subunit: BWP33_02465.
4) D-erythro-3-Methylmalate => 2-Oxobutanoate. 2-Oxobutanoate + CO2 + NADH + H+ <=> D-erythro-3-Methylmalate + NAD+ (R00994, EC 1.1.1.85). Catalysed by 3-isopropylmalate dehydrogenase: BWP33_02100.

Further reactions
  2-Oxoglutarate <=> L-Glutamate. L-Alanine + 2-Oxoglutarate <=> Pyruvate + L-Glutamate (R00258, EC 2.6.1.2). Catalysed by alanine-synthesizing transaminase: BWP33_01005.
  Links 2-Oxoglutarate + L-Phenylalanine and L-Glutamate + Phenylpyruvate. L-Phenylalanine + 2-Oxoglutarate <=> Phenylpyruvate + L-Glutamate (R00694, EC 2.6.1.1). Catalysed by aspartate aminotransferase: BWP33_06075.
  Links 2-Oxoglutarate + L-Tyrosine and L-Glutamate + 3-(4-Hydroxyphenyl)pyruvate. L-Tyrosine + 2-Oxoglutarate <=> 3-(4-Hydroxyphenyl)pyruvate + L-Glutamate (R00734, EC 2.6.1.1). Catalysed by aspartate aminotransferase: BWP33_06075.
  2-Oxoglutarate => Succinyl-CoA. 2-Oxoglutarate + CoA + NAD+ <=> Succinyl-CoA + CO2 + NADH + H+ (R08549, EC 1.2.1.105). Catalysed by dihydrolipoyl dehydrogenase: BWP33_00705, BWP33_03400, BWP33_05915; 2-oxoglutarate dehydrogenase E2 component (dihydrolipoamide succinyltransferase): BWP33_02015.
  2-Oxoadipate => Glutaryl-CoA. 2-Oxoadipate + CoA + NAD+ <=> Glutaryl-CoA + CO2 + NADH + H+ (R01933, EC 1.2.1.-). Catalysed by dihydrolipoyl dehydrogenase: BWP33_00705, BWP33_03400, BWP33_05915; 2-oxoglutarate dehydrogenase E2 component (dihydrolipoamide succinyltransferase): BWP33_02015.
  Pyruvate => Acetyl-CoA. Pyruvate + CoA + NAD+ <=> Acetyl-CoA + CO2 + NADH + H+ (R00209, EC 1.2.1.104). Catalysed by pyruvate dehydrogenase E1 component: BWP33_10450; dihydrolipoyl dehydrogenase: BWP33_00705, BWP33_03400, BWP33_05915; pyruvate dehydrogenase E2 component (dihydrolipoyllysine-residue acetyltransferase): BWP33_10445.
  3-Methyl-2-oxobutanoic acid => 2-Methylpropanoyl-CoA. 3-Methyl-2-oxobutanoic acid + CoA + NAD+ <=> 2-Methylpropanoyl-CoA + CO2 + NADH + H+ (R01210, EC 1.2.1.25). Catalysed by dihydrolipoyl dehydrogenase: BWP33_00705, BWP33_03400, BWP33_05915.
  2-Oxobutanoate <=> (S)-2-Aminobutanoate. (S)-2-Aminobutanoate + 2-Oxoglutarate <=> 2-Oxobutanoate + L-Glutamate (R10991, EC 2.6.1.42). Catalysed by branched-chain amino acid aminotransferase: BWP33_09315.
  (S)-3-Methyl-2-oxopentanoic acid => (S)-2-Methylbutanoyl-CoA. (S)-3-Methyl-2-oxopentanoic acid + CoA + NAD+ <=> (S)-2-Methylbutanoyl-CoA + CO2 + NADH + H+ (R03171, EC 1.2.1.25). Catalysed by dihydrolipoyl dehydrogenase: BWP33_00705, BWP33_03400, BWP33_05915.
  Oxaloacetate <=> L-Aspartate. L-Aspartate + 2-Oxoglutarate <=> Oxaloacetate + L-Glutamate (R00355, EC 2.6.1.1). Catalysed by aspartate aminotransferase: BWP33_06075.
  alpha-Isopropylmalate => (2R,3S)-3-Isopropylmalate. (2R,3S)-3-Isopropylmalate <=> alpha-Isopropylmalate (R10170, EC 4.2.1.33). Catalysed by 3-isopropylmalate/(R)-2-methylmalate dehydratase large subunit: BWP33_02475; 3-isopropylmalate/(R)-2-methylmalate dehydratase small subunit: BWP33_02465.
  (2R,3S)-3-Isopropylmalate => 4-Methyl-2-oxopentanoate. (2R,3S)-3-Isopropylmalate + NAD+ <=> 4-Methyl-2-oxopentanoate + CO2 + NADH + H+ (R10052, EC 1.1.1.85). Catalysed by 3-isopropylmalate dehydrogenase: BWP33_02100.
  4-Methyl-2-oxopentanoate <=> L-Leucine. L-Leucine + 2-Oxoglutarate <=> 4-Methyl-2-oxopentanoate + L-Glutamate (R01090, EC 2.6.1.42). Catalysed by branched-chain amino acid aminotransferase: BWP33_09315.
  4-Methyl-2-oxopentanoate => 3-Methylbutanoyl-CoA. 4-Methyl-2-oxopentanoate + CoA + NAD+ <=> 3-Methylbutanoyl-CoA + CO2 + NADH + H+ (R01651, EC 1.2.1.25). Catalysed by dihydrolipoyl dehydrogenase: BWP33_00705, BWP33_03400, BWP33_05915.
  2-(2'-Methylthio)ethylmalic acid <=> 3-(2'-Methylthio)ethylmalic acid (R08620, EC 4.2.1.170). Catalysed by 3-isopropylmalate/(R)-2-methylmalate dehydratase large subunit: BWP33_02475.
  Links 2-Oxo-5-methylthiopentanoic acid and Homomethionine. 2-Oxo-5-methylthiopentanoic acid + L-Amino acid <=> Homomethionine + 2-Oxo acid (R08622, EC 2.6.1.-). Catalysed by branched-chain amino acid aminotransferase: BWP33_09315.
  2-(3'-Methylthio)propylmalic acid <=> 3-(3'-Methylthio)propylmalic acid (R08624, EC 4.2.1.170). Catalysed by 3-isopropylmalate/(R)-2-methylmalate dehydratase large subunit: BWP33_02475.
  Links 2-Oxo-6-methylthiohexanoic acid and Dihomomethionine. 2-Oxo-6-methylthiohexanoic acid + L-Amino acid <=> Dihomomethionine + 2-Oxo acid (R08626, EC 2.6.1.-). Catalysed by branched-chain amino acid aminotransferase: BWP33_09315.
  2-(4'-Methylthio)butylmalic acid <=> 3-(4'-Methylthio)butylmalic acid (R08628, EC 4.2.1.170). Catalysed by 3-isopropylmalate/(R)-2-methylmalate dehydratase large subunit: BWP33_02475.
  2-(5'-Methylthio)pentylmalic acid <=> 3-(5'-Methylthio)pentylmalic acid (R08634, EC 4.2.1.170). Catalysed by 3-isopropylmalate/(R)-2-methylmalate dehydratase large subunit: BWP33_02475.
  2-(6'-Methylthio)hexylmalic acid <=> 3-(6'-Methylthio)hexylmalic acid (R08641, EC 4.2.1.170). Catalysed by 3-isopropylmalate/(R)-2-methylmalate dehydratase large subunit: BWP33_02475.
  2-(7'-Methylthio)heptylmalic acid <=> 3-(7'-Methylthio)heptylmalic acid (R08645, EC 4.2.1.170). Catalysed by 3-isopropylmalate/(R)-2-methylmalate dehydratase large subunit: BWP33_02475.

Modules complete in this genome
  Valine/isoleucine biosynthesis, pyruvate => valine / 2-oxobutanoate => isoleucine (M00019)
  Citrate cycle, first carbon oxidation, oxaloacetate => 2-oxoglutarate (M00010)
  Leucine biosynthesis, 2-oxoisovalerate => 2-oxoisocaproate (M00432)
  Pyruvate oxidation, pyruvate => acetyl-CoA (M00307)
